UTP and CTP dephosphorylation II in an organism or community that the file does not name
Subsystem of B_wexlerae (DriesClose/Validation-PaRMMoSaHN), a genome-scale metabolic model of an organism or community that the file does not name. It holds 3 reactions and 29 genes.

1. ATP phosphohydrolase (protein-secreting), EC 7.1.2.2, 3.6.3.14
   H2O + ATP → Phosphate + H+ + ADP  (cytosol)
   Genes: ((KMAKEL_06600 or KMAKEL_11590) and (KMAKEL_06610 or KMAKEL_09005 or KMAKEL_11580)) or KMAKEL_00360 or KMAKEL_00365 or KMAKEL_01785 or KMAKEL_03635 or KMAKEL_03825 or KMAKEL_05075 or KMAKEL_05205 or KMAKEL_10605 or KMAKEL_10610 or KMAKEL_11285 or KMAKEL_11385 or KMAKEL_12725 or KMAKEL_14050 or KMAKEL_14275 or KMAKEL_14280 or KMAKEL_17835 or KMAKEL_17840 or KMAKEL_17950 or KMAKEL_18135 or KMAKEL_18150 or KMAKEL_18790 or KMAKEL_18795 or KMAKEL_19670
   KEGG R00086; MetaNetX MNXR96131

2. UTP:ammonia ligase(ADP-forming), EC 6.3.4.2
   NH3 + ATP + UTP → Phosphate + 2 H+ + ADP + CTP  (cytosol)
   Genes: KMAKEL_01175
   KEGG R00571; MetaNetX MNXR96944

3. UTP:L-glutamine amido-ligase (ADP-forming), EC 6.3.4.2
   H2O + ATP + L-Glutamine + UTP → Phosphate + 2 H+ + ADP + L-Glutamate + CTP  (cytosol)
   Genes: KMAKEL_01175
   KEGG R00573; MetaNetX MNXR96945